Membrane bioenergetics in an organism or community that the file does not name
Subsystem of SRR9275485.asm1 (Gibbons-Lab/2021_microbiome_course_data), a genome-scale metabolic model of an organism or community that the file does not name. It holds 3 reactions and 4 genes.
The model file names no subsystems; reactions are grouped by the subsystem or pathway that their identifiers have in BiGG, VMH, KEGG or MetaCyc, so a group may be only a fragment of its pathway.

1. Menaquinol oxidase  71 protons
   2 H+ [cytosol] + Menaquinol 7 [cytosol] + 0.5 O2 [cytosol] => H2O [cytosol] + 2 H+ [extracellular space] + Menaquinone 7 [cytosol]
   Genes: k141_85_69 or (k141_85_69 and k141_8_61)

2. FMN reductase  NADPH dependent
   FMN C17H19N4O9P + H+ + Nicotinamide adenine dinucleotide phosphate - reduced => Flavin mononucleotide reduced C17H21N4O9P + Nicotinamide adenine dinucleotide phosphate  (cytosol)
   Genes: k141_128_10

3. Nitrate reductase
   2 H+ [cytosol] + Menaquinol 7 [cytosol] + Nitrate [cytosol] => H2O [cytosol] + 2 H+ [extracellular space] + Menaquinone 7 [cytosol] + Nitrite [cytosol]
   Genes: k141_89_164